SRR9222068.asm1 (Gibbons-Lab/2021_microbiome_course_data): Glycine and Serine Metabolism
Organism: an organism or community that the file does not name
11 reactions and 12 genes.
The model file names no subsystems; reactions are grouped by the subsystem or pathway that their identifiers have in BiGG, VMH, KEGG or MetaCyc, so a group may be only a fragment of its pathway.

- L-Alanine + Glyoxylate <=> Glycine + Pyruvate in the cytosol. Alanine glyoxylate aminotransferase  irreversible (EC 2.6.1.44), encoded by k79_102_74.
- L-Serine + 5,6,7,8-Tetrahydrofolate <=> Glycine + H2O + 5,10-Methylenetetrahydrofolate in the cytosol. Glycine hydroxymethyltransferase, reversible (EC 2.1.2.1), encoded by k79_150_13.
- (S)-2-Hydroxyglutarate + Nicotinamide adenine dinucleotide <=> 2-Oxoglutarate + H+ + Nicotinamide adenine dinucleotide - reduced in the cytosol. (S)-alpha-hydroxyglutarate dehydrogenase (EC 1.1.1.272, 1.1.1.399), no gene assigned.
- ATP + (R)-Glycerate => D-Glycerate 2-phosphate + ADP + H+ in the cytosol. Glycerate kinase (EC 2.7.1.165, 2.7.1.31), encoded by k79_88_11.
- 3-Phospho-D-glycerate + Nicotinamide adenine dinucleotide => 3-Phosphohydroxypyruvate + H+ + Nicotinamide adenine dinucleotide - reduced in the cytosol. Phosphoglycerate dehydrogenase (EC 1.1.1.95), encoded by k79_19_10.
- 3-Phosphohydroxypyruvate + L-Glutamate => 2-Oxoglutarate + O-Phospho-L-serine in the cytosol. Phosphoserine transaminase (EC 2.6.1.52), encoded by k79_102_74.
- H2O + O-Phospho-L-serine => Phosphate + L-Serine in the cytosol. Phosphoserine phosphatase (L-serine) (EC 3.1.3.3), encoded by k79_102_39 or k79_152_11 or k79_195_3 or k79_95_37.
- L-Serine => Ammonium + Pyruvate in the cytosol. L-serine deaminase (EC 4.3.1.15, 4.3.1.17, 4.3.1.19), encoded by k79_17_15 or k79_192_41.
- H2O + O2 + Sarcosine => Formaldehyde + Glycine + Hydrogen peroxide in the cytosol. Sarcosine oxidase (EC 1.5.3.1), encoded by k79_91_10.
- D-Serine => Ammonium + Pyruvate in the cytosol. D-serine deaminase (EC 4.3.1.18), encoded by k79_192_41.
- Nicotinamide adenine dinucleotide + L-Threonine => L-2-Amino-3-oxobutanoate + H+ + Nicotinamide adenine dinucleotide - reduced in the cytosol. L-threonine dehydrogenase (EC 1.1.1.103), encoded by k79_106_55.

Genes: k79_102_74, k79_150_13, k79_88_11, k79_19_10, k79_102_39, k79_152_11, k79_195_3, k79_95_37, k79_91_10, k79_192_41, k79_17_15, k79_106_55